One subsystem of creinhardtii (AuReMe/aureme_docker), a genome-scale metabolic model of Chlamydomonas reinhardtii: 11 reactions and 36 genes.

- L-Serine + Acetyl-CoA => O-Acetyl-L-serine + CoA in the chloroplast. serine O-acetyltransferase (EC 2.3.1.30), encoded by Cre17.g713850.t1.1 or Cre10.g466750.t1.1 or Cre10.g466750.t2.1.
- L-Serine + Acetyl-CoA => O-Acetyl-L-serine + CoA in the mitochondria. serine O-acetyltransferase, mitochondria (EC 2.3.1.30), encoded by Cre17.g713850.t1.1 or Cre10.g466750.t1.1 or Cre10.g466750.t2.1.
- HSO3- + Sulfur <=> Thiosulfate in the extra-organism. Thiosulfate formation, spontaneous, no gene assigned.
- HSO3- + Sulfur <=> Thiosulfate in the cytosol. Thiosulfate formation, spontaneous, no gene assigned.
- 3'-Phosphoadenylyl sulfate + H2O => Adenosine 5'-phosphosulfate + Phosphate in the cytosol. 3'-Phospho-5'-adenylyl sulfate 3'-phosphohydrolase (EC 3.1.3.7), encoded by Cre08.g376100.t1.2 or Cre01.g030250.t1.2.
- HSO3- + O2 + H2O => Sulfate + Hydrogen peroxide + H+ in the cytosol. sulfite oxidase (EC 1.8.3.1), encoded by Cre04.g217929.t1.1.
- HSO3- + O2 + H2O => Sulfate + Hydrogen peroxide + H+ in the mitochondria. sulfite oxidase, mitochondria (EC 1.8.3.1), encoded by Cre04.g217929.t1.1.
- HSO3- + 6 Reduced ferredoxin => Hydrogen sulfide + 6 Oxidized ferredoxin + 3 H2O + 6 H+ in the chloroplast. sulfite reductase (ferredoxin) (EC 1.8.7.1), encoded by (Cre08.g365692.t1.1 or Cre16.g693202.t1.1) and (Cre01.g006100.t1.2 or Cre12.g487900.t1.2 or Cre06.g291650.t1.2).
- 3 H+ + 3 NADPH + HSO3- => 3 H2O + Hydrogen sulfide + 3 NADP+ in the cytosol. sulfite reductase (NADPH2), encoded by Cre03.g180300.t1.2.
- 3'-Phosphoadenylyl sulfate + Phenol <=> Adenosine 3',5'-bisphosphate + Aryl sulfate in the cytosol. 3'-Phosphoadenylylsulfate:phenol sulfotransferase, encoded by Cre09.g401960.t1.1.
- Aryl sulfate + H2O => Phenol + Sulfate + 2 H+ in the cytosol. aryl-sulfate sulfohydrolase, encoded by Cre16.g671400.t1.2 or Cre16.g671350.t1.2 or (Cre10.g430200.t1.2 or Cre10.g430200.t2.1) or Cre01.g012100.t1.1 or Cre10.g431800.t1.2 or (Cre01.g012126.t1.2 or Cre01.g012126.t2.1) or Cre04.g226050.t1.1 or (Cre04.g226550.t1.2 or Cre04.g226550.t2.1) or Cre04.g226600.t1.1 or Cre05.g239750.t1.2 or Cre05.g239900.t1.1 or Cre06.g293800.t1.1 or Cre07.g328500.t1.1 or (Cre05.g239800.t1.1 or Cre05.g239800.t2.1) or Cre01.g011901.t1.1 or Cre02.g085850.t1.1 or Cre02.g086000.t1.1 or Cre10.g432600.t1.1 or Cre02.g090550.t1.1.

Genes: Cre17.g713850.t1.1, Cre10.g466750.t1.1, Cre10.g466750.t2.1, Cre09.g401960.t1.1, Cre16.g671400.t1.2, Cre16.g671350.t1.2, Cre10.g430200.t1.2, Cre10.g430200.t2.1, Cre01.g012100.t1.1, Cre10.g431800.t1.2, Cre01.g012126.t1.2, Cre01.g012126.t2.1, Cre04.g226050.t1.1, Cre04.g226550.t1.2, Cre04.g226550.t2.1, Cre04.g226600.t1.1, Cre05.g239750.t1.2, Cre05.g239900.t1.1, Cre06.g293800.t1.1, Cre07.g328500.t1.1, Cre05.g239800.t1.1, Cre05.g239800.t2.1, Cre01.g011901.t1.1, Cre02.g085850.t1.1, Cre02.g086000.t1.1, Cre10.g432600.t1.1, Cre02.g090550.t1.1, Cre08.g376100.t1.2, Cre01.g030250.t1.2, Cre04.g217929.t1.1, Cre08.g365692.t1.1, Cre16.g693202.t1.1, Cre01.g006100.t1.2, Cre12.g487900.t1.2, Cre06.g291650.t1.2, Cre03.g180300.t1.2

Subsystem: Sulfur metabolism